EMBL GEMs Acinetobacter johnsonii XBB1: Alanine and Aspartate Metabolism
Organism: Acinetobacter johnsonii XBB1
8 reactions and 11 genes.
The model file names no subsystems; reactions are grouped by the subsystem or pathway that their identifiers have in BiGG, VMH, KEGG or MetaCyc, so a group may be only a fragment of its pathway.

1. Alanine racemase (ALAR), EC 5.1.1.1
   L-Alanine ⇌ D-Alanine  (cytosol)
   Genes: WP_010325995.1 or WP_010327039.1 or WP_058952224.1

2. D-Amino acid dehydrogenase (DAAD), EC 1.4.99.1
   D-Alanine + Flavin adenine dinucleotide oxidized + H2O → Flavin adenine dinucleotide reduced + Ammonium + Pyruvate  (cytosol)
   Genes: WP_004694945.1

3. L-alanine transaminase (ALATA_L), EC 2.6.1.2
   2-Oxoglutarate + L-Alanine ⇌ L-Glutamate + Pyruvate  (cytosol)
   Genes: WP_010326571.1

4. Aspartate transaminase (ASPTA), EC 2.6.1.1
   2-Oxoglutarate + L-Aspartate ⇌ L-Glutamate + Oxaloacetate  (cytosol)
   Genes: WP_004693649.1 or WP_010326571.1 or WP_058951502.1

5. Aspartate semialdehyde dehydrogenase  irreversible (ASADi), EC 1.2.1.11
   4-Phospho-L-aspartate + H+ + Nicotinamide adenine dinucleotide phosphate - reduced → L-Aspartate 4-semialdehyde + Nicotinamide adenine dinucleotide phosphate + Phosphate  (cytosol)
   Genes: WP_004692521.1

6. L-asparaginase (ASNN), EC 3.5.1.38
   L-Asparagine + H2O → L-Aspartate + Ammonium  (cytosol)
   Genes: WP_010325848.1

7. L-aspartate oxidase (ASPO1), EC 1.4.3.2
   L-Aspartate + H2O + O2 → Hydrogen peroxide + Ammonium + Oxaloacetate  (cytosol)
   Genes: WP_035330439.1

8. L-aspartase (ASPT), EC 4.3.1.1
   L-Aspartate → Fumarate + Ammonium  (cytosol)
   Genes: WP_058951576.1